One subsystem of Path2Models BMID000000140259, a genome-scale metabolic model of Bacillus amyloliquefaciens LL3: 21 reactions and 32 genes.
The model assigns no subsystems; reactions are grouped by the KEGG pathway of their KEGG reaction, so a group may be only a fragment of its pathway. Arrows are two-way because the pipeline did not curate directions.

- H2O + crotonoyl-CoA(4-) <-> (S)-3-hydroxybutanoyl-CoA(4-) in the intracellular. (S)-3-Hydroxybutanoyl-CoA hydro-lyase (EC 4.2.1.-, 4.2.1.116, 4.2.1.17, 4.2.1.55), encoded by LL3_02941.
- H(+) + NADH(2-) + acetoacetyl-CoA(4-) <-> (S)-3-hydroxybutanoyl-CoA(4-) + NAD(+) in the intracellular. (S)-3-Hydroxybutanoyl-CoA:NAD+ oxidoreductase (EC 1.1.1.157, 1.1.1.211, 1.1.1.35), encoded by LL3_03404 or LL3_02602.
- H(+) + acetoacetyl-CoA(4-) + NADPH <-> (S)-3-hydroxybutanoyl-CoA(4-) + NADP(+) in the intracellular. (S)-3-Hydroxybutanoyl-CoA:NADP+ oxidoreductase (EC 1.1.1.157, 1.1.1.35), encoded by LL3_02602 or LL3_03404.
- 2 H(+) + succinate(2-) + NADPH <-> 4-oxobutanoate + H2O + NADP(+) in the intracellular. Succinate-semialdehyde:NADP+ oxidoreductase (EC 1.2.1.16, 1.2.1.79), encoded by LL3_00374.
- 2 H(+) + NADH(2-) + succinate(2-) <-> 4-oxobutanoate + H2O + NAD(+) in the intracellular. Succinate-semialdehyde:NAD+ oxidoreductase (EC 1.2.1.16, 1.2.1.24), encoded by LL3_00374.
- (R)-3-hydroxybutanoate + NAD(+) <-> H(+) + NADH(2-) + acetoacetate in the intracellular. (R)-3-Hydroxybutanoate:NAD+ oxidoreductase (EC 1.1.1.30), encoded by LL3_02006.
- acetoacetate + acetyl-CoA(4-) <-> (3S)-3-hydroxy-3-methylglutaryl-CoA(5-) in the intracellular. (S)-3-hydroxy-3-methylglutaryl-CoA acetoacetate-lyase (acetyl-CoA-forming) (EC 4.1.3.4), encoded by LL3_02020.
- acetoacetate + succinyl-CoA(5-) <-> acetoacetyl-CoA(4-) + succinate(2-) in the intracellular. succinyl-CoA:acetoacetate CoA-transferase (EC 2.8.3.5), encoded by LL3_02007 or LL3_02008.
- CoA + acetoacetyl-CoA(4-) <-> 2 acetyl-CoA(4-) in the intracellular. Acetyl-CoA:acetyl-CoA C-acetyltransferase (EC 2.3.1.16, 2.3.1.9), encoded by LL3_01121 or LL3_02603.
- acetyl-CoA(4-) + butyrate <-> butanoyl-CoA + acetate in the intracellular. Butanoyl-CoA:acetate CoA-transferase (EC 2.8.3.8), encoded by LL3_02155.
- CoA + butanoyl phosphate(2-) <-> butanoyl-CoA + phosphate in the intracellular. butanoyl-CoA:phosphate butanoyltransferase (EC 2.3.1.19), encoded by LL3_02595.
- diphosphate(3-) + AMP + butanoyl-CoA <-> CoA + ATP + butyrate in the intracellular. Butanoate:CoA ligase (AMP-forming) (EC 6.2.1.2, 6.2.1.30), encoded by LL3_02155.
- ATP + butyrate <-> butanoyl phosphate(2-) + ADP in the intracellular. ATP:butanoate 1-phosphotransferase (EC 2.7.2.7), encoded by LL3_02593.
- CoA + pyruvate <-> acetyl-CoA(4-) + formate in the intracellular. Acetyl-CoA:formate C-acetyltransferase (EC 1.97.1.4, 2.3.1.54), encoded by LL3_00837 or LL3_00838 or LL3_00839 or LL3_00840 or LL3_01564 or LL3_01565 or LL3_01566 or LL3_01567 or LL3_02592.
- H(+) + CO(2) + reduced ferredoxin + acetyl-CoA(4-) <-> CoA + oxidized ferredoxin + pyruvate in the intracellular. pyruvate:ferredoxin 2-oxidoreductase (CoA-acetylating) (EC 1.2.7.-, 1.2.7.1), encoded by LL3_00837 or LL3_00838 or LL3_00839 or LL3_00840 or LL3_01564 or LL3_01565 or LL3_01566 or LL3_01567 or LL3_02592.
- H(+) + 2 pyruvate <-> CO(2) + 2-acetyllactate in the intracellular. pyruvate:pyruvate acetaldehydetransferase (decarboxylating) (EC 2.2.1.6, 4.1.3.18), encoded by LL3_02917 or LL3_02918 or LL3_03742.
- H(+) + 2-acetyllactate <-> CO(2) + (R)-acetoin in the intracellular. 2-Acetolactate carboxy-lyase (EC 4.1.1.5), encoded by LL3_03741.
- (R)-malate(2-) + NAD(+) <-> NADH(2-) + CO(2) + pyruvate in the intracellular. (R)-Malate:NAD+ oxidoreductase (decarboxylating) (EC 1.1.1.83), encoded by LL3_00541.
- 4-oxobutanoate + L-alanine zwitterion <-> 4-aminobutanoate + pyruvate in the intracellular. 4-aminobutyrate transaminase (pyruvate dependent) (EC 2.6.1.-, 2.6.1.96), encoded by LL3_00157 or LL3_00373.
- 4-oxobutanoate + L-glutamate <-> 4-aminobutanoate + 2-oxoglutarate in the intracellular. 4-aminobutanoate:2-oxoglutarate aminotransferase (EC 2.6.1.19), encoded by LL3_00157 or LL3_00373.
- succinate(2-) + Ubiquinone <-> Ubiquinol + fumarate(2-) in the intracellular. Succinate:ubiquinone oxidoreductase (EC 1.3.5.1), encoded by LL3_02931 or LL3_02932 or LL3_02933.

Genes: LL3_03404, LL3_02602, LL3_02941, LL3_01121, LL3_02603, LL3_02020, LL3_02006, LL3_02007, LL3_02008, LL3_00374, LL3_00157, LL3_00373, LL3_02917, LL3_02918, LL3_03742, LL3_02595, LL3_02155, LL3_02593, LL3_00541, LL3_03741, LL3_00837, LL3_00838, LL3_00839, LL3_00840, LL3_01564, LL3_01565, LL3_01566, LL3_01567, LL3_02592, LL3_02931, LL3_02932, LL3_02933

Subsystem: Butanoate metabolism